bile acids degradation in Streptococcus equinus
Subsystem of Generated by homology with MetaCyc database (JunGeng/Microbiota-D3), a genome-scale metabolic model of Streptococcus equinus. It holds 5 reactions and 2 genes.

- glycocholate + H2O → cholate + glycine in the system. glycocholate hydrolase (EC 3.5.1.24), encoded by WP_045798070.1. Rhea 19354; KEGG R05835.
- 12alpha-hydroxy-3-oxochol-4,6-dien-24-oyl-CoA + NADH + H+ → 12alpha-hydroxy-3-oxochol-4-en-24-oyl-CoA + NAD+ in the system. 12alpha-hydroxy-3-oxochol-4,6-dien-24-oyl-CoA 6-reductase (EC 1.3.1.114), encoded by WP_045798451.1.
- 12alpha-hydroxy-3-oxochol-4-en-24-oyl-CoA + NADH + H+ → 12alpha-hydroxy-3-oxocholan-24-oyl-CoA + NAD+ in the system. 12alpha-hydroxy-3-oxochol-4-en-24-oyl-CoA 4-reductase (EC 1.3.1.114), encoded by WP_045798451.1.
- 3-oxochol-4,6-dien-24-oyl-CoA + NADH + H+ → 3-oxochol-4-en-24-oyl-CoA + NAD+ in the system. 3-oxochol-4,6-dien-24-oyl-CoA 6-reductase (EC 1.3.1.114), encoded by WP_045798451.1.
- 3-oxochol-4-en-24-oyl-CoA + NADH + H+ → 3-oxocholan-24-oyl-CoA + NAD+ in the system. 3-oxochol-4-en-24-oyl-CoA 4-reductase (EC 1.3.1.114), encoded by WP_045798451.1.